Terpenoid backbone biosynthesis in an organism or community that the file does not name
Subsystem of 251226_iABA974_updated_ETC (AzizBenA/iABA974_SoF1_GEM), a genome-scale metabolic model of an organism or community that the file does not name. It holds 3 reactions and 2 genes.
The model file names no subsystems; reactions are grouped by the subsystem or pathway that their identifiers have in BiGG, VMH, KEGG or MetaCyc, so a group may be only a fragment of its pathway.

1. Hydroxymethylglutaryl-CoA lyase, EC 4.1.3.4
   Hydroxymethylglutaryl CoA -> Acetoacetate + Acetyl-CoA  (cytosol)
   Genes: AAFOLC_02845

2. MECDPDH4E
   2-C-methyl-D-erythritol 2,4-cyclodiphosphate + Reduced ferredoxin + H+ <-> Oxidized ferredoxin + 1-hydroxy-2-methyl-2-(E)-butenyl 4-diphosphate + H2O  (cytosol)
   Genes: AAFOLC_03380

3. 2C-methyl-D-erythritol 2,4 cyclodiphosphate dehydratase
   2-C-methyl-D-erythritol 2,4-cyclodiphosphate + NADPH -> 1-hydroxy-2-methyl-2-(E)-butenyl 4-diphosphate + H2O + NADP+  (cytosol)
   Genes: AAFOLC_03380